One subsystem of 2702.467 (emmamglass/bacterialvaginosis_interactions), a genome-scale metabolic model of Gardnerella vaginalis: 4 reactions and 7 genes.
The model file names no subsystems; reactions are grouped by the subsystem or pathway that their identifiers have in BiGG, VMH, KEGG or MetaCyc, so a group may be only a fragment of its pathway.
The model names genes by KEGG entries, such as gvg:HMPREF0421_20118. These are probably homologs, not this organism's own genes.

- Selenite + 3 NADPH + 4 H+ <-> 3 H2O + 3 NADP + Selenide in the cytosol. Hydrogen selenide:NADP+ oxidoreductase (EC 1.8.1.-, 1.8.1.9), encoded by gvg:HMPREF0421_20118 or psyh:D0S48_18060 or tsm:ASU32_13775 or cmr:Cycma_1744.
- Methylselenic acid + 2 NADPH + 3 H+ <-> Methaneselenol + 2 H2O + 2 NADP in the cytosol. methaneselenol:NADP+ oxidoreductase (EC 1.8.1.9), encoded by gvg:HMPREF0421_20118 or psyh:D0S48_18060 or tsm:ASU32_13775 or cmr:Cycma_1744.
- Selenate + ATP <-> PPi + Adenylylselenate in the cytosol. ATP:selenate adenylyltransferase (EC 2.7.7.4), encoded by rpe:RPE_1761 or gak:X907_0578.
- 5-Methyltetrahydropteroyltri-L-glutamate + Selenohomocysteine <-> Tetrahydropteroyltri-L-glutamate + Selenomethionine in the cytosol. 5-methyltetrahydropteroyltri-L-glutamate:L-selenohomocysteine Se-methyltransferase (EC 2.1.1.13, 2.1.1.14), encoded by gvh:HMPREF9231_0819.

Subsystem: Selenocompound metabolism